P3_B4 (Mvgnu/glyclact): Murein Recycling
Organism: an organism or community that the file does not name
35 reactions and 18 genes.
The model file names no subsystems; reactions are grouped by the subsystem or pathway that their identifiers have in BiGG, VMH, KEGG or MetaCyc, so a group may be only a fragment of its pathway.

1. Murein D,D-endopeptidase (murein3px4p) (periplasm) (MDDEP2pp)
   H2O + Two disacharide linked murein units, tripeptide crosslinked tetrapeptide (A2pm->D-ala) (middle of chain) → Two linked disacharide tetrapeptide and tripeptide murein units (uncrosslinked, middle of chain)  (periplasm)
   Genes: IMMFLOJA_00220 or IMMFLOJA_05565 or IMMFLOJA_06065 or IMMFLOJA_06162
   MetaNetX MNXR101435

2. Murein lytic transglycosylase (murein4p3p) (periplasm) (MLTGY2pp)
   Two linked disacharide tetrapeptide and tripeptide murein units (uncrosslinked, middle of chain) → N-Acetyl-D-glucosamine(anhydrous)N-Acetylmuramyl-tripeptide + N-Acetyl-D-glucosamine(anhydrous)N-Acetylmuramyl-tetrapeptide  (periplasm)
   Genes: IMMFLOJA_00456
   MetaNetX MNXR143246

3. N-Acetyl-D-glucosamine(anhydrous)N-Acetylmuramyl-tripeptide amidase (periplasm) (AGM3PApp)
   N-Acetyl-D-glucosamine(anhydrous)N-Acetylmuramyl-tripeptide + H2O → L-alanine-D-glutamate-meso-2,6-diaminoheptanedioate + N-Acetyl-D-glucosamine(anhydrous)N-Acetylmuramic acid  (periplasm)
   Genes: IMMFLOJA_00555 or IMMFLOJA_02019
   MetaNetX MNXR95543

4. Tripeptide (LalaDgluMdap) transport via ABC system (periplasm) (3PEPTabcpp)
   L-alanine-D-glutamate-meso-2,6-diaminoheptanedioate [periplasm] + ATP [cytosol] + H2O [cytosol] → L-alanine-D-glutamate-meso-2,6-diaminoheptanedioate [cytosol] + ADP [cytosol] + H+ [cytosol] + Phosphate [cytosol]
   Genes: IMMFLOJA_02139 or (IMMFLOJA_04436 and IMMFLOJA_05069)
   MetaNetX MNXR94970

5. L-alanyl-gamma-D-glutamyl-meso-diaminopimelate hydrolase (LADGMDH)
   L-alanine-D-glutamate-meso-2,6-diaminoheptanedioate + H2O → Meso-2,6-Diaminoheptanedioate + L-alanine-D-glutamate  (cytosol)
   MetaNetX MNXR101002

6. L-alanyl-gamma-glutamate epimerase (ALAGLUE), EC 5.1.1.20
   L-alanine-D-glutamate ⇌ L-alanine-L-glutamate  (cytosol)
   Genes: IMMFLOJA_05564
   Rhea 28394, 28395; KEGG R10938; MetaNetX MNXR95690

7. L-alanyl-gamma-L-glutamate peptidase (LALGP), EC 3.4.13.18
   L-alanine-L-glutamate + H2O → L-Alanine + L-Glutamate  (cytosol)
   Genes: IMMFLOJA_05727
   Rhea 29335, 29336; MetaNetX MNXR101011

8. UDP-N-acetylmuramate:L-alanyl-gamma-D-glutamyl-meso-diaminopimelate ligase (UM3PL)
   L-alanine-D-glutamate-meso-2,6-diaminoheptanedioate + ATP + UDP-N-acetylmuramate → ADP + H+ + Phosphate + UDP-N-acetylmuramoyl-L-alanyl-D-gamma-glutamyl-meso-2,6-diaminopimelate  (cytosol)
   MetaNetX MNXR143440

9. N-Acetyl-D-glucosamine(anhydrous)N-Acetylmuramyl-tetrapeptide amidase (periplasm) (AGM4PApp)
   N-Acetyl-D-glucosamine(anhydrous)N-Acetylmuramyl-tetrapeptide + H2O → L-alanine-D-glutamate-meso-2,6-diaminoheptanedioate-D-alanine + N-Acetyl-D-glucosamine(anhydrous)N-Acetylmuramic acid  (periplasm)
   Genes: IMMFLOJA_00555 or IMMFLOJA_02019
   MetaNetX MNXR95546

10. Tetrapeptide L,D-carboxypeptidase (periplasm) (4PCPpp)
   L-alanine-D-glutamate-meso-2,6-diaminoheptanedioate-D-alanine + H2O → L-alanine-D-glutamate-meso-2,6-diaminoheptanedioate + D-Alanine  (periplasm)
   Genes: IMMFLOJA_06065
   MetaNetX MNXR95049

11. Tetrapeptide (LalaDgluMdapDala) transport via ABC system (periplasm) (4PEPTabcpp)
   L-alanine-D-glutamate-meso-2,6-diaminoheptanedioate-D-alanine [periplasm] + ATP [cytosol] + H2O [cytosol] → L-alanine-D-glutamate-meso-2,6-diaminoheptanedioate-D-alanine [cytosol] + ADP [cytosol] + H+ [cytosol] + Phosphate [cytosol]
   Genes: IMMFLOJA_02139 or (IMMFLOJA_04436 and IMMFLOJA_05069)
   MetaNetX MNXR95050

12. Tetrapeptide L,D-carboxypeptidase (4PCP)
   L-alanine-D-glutamate-meso-2,6-diaminoheptanedioate-D-alanine + H2O → L-alanine-D-glutamate-meso-2,6-diaminoheptanedioate + D-Alanine  (cytosol)
   Genes: IMMFLOJA_00151
   MetaNetX MNXR95049

13. UDP-N-acetylmuramate:L-alanyl-gamma-D-glutamyl-meso-diaminopimelate-D-alanine ligase (UM4PL)
   L-alanine-D-glutamate-meso-2,6-diaminoheptanedioate-D-alanine + ATP + UDP-N-acetylmuramate → ADP + H+ + Phosphate + UDP-N-acetylmuramoyl-L-alanyl-D-gamma-glutamyl-meso-2,6-diaminopimelate-D-alanine  (cytosol)
   MetaNetX MNXR143441

14. UDP-N-acetylmuramoyl-L-alanyl-D-gamma-glutamyl-meso-2,6-diaminopimelate-D-alanine L,D-carboxypeptidase (UM4PCP)
   H2O + UDP-N-acetylmuramoyl-L-alanyl-D-gamma-glutamyl-meso-2,6-diaminopimelate-D-alanine → D-Alanine + UDP-N-acetylmuramoyl-L-alanyl-D-gamma-glutamyl-meso-2,6-diaminopimelate  (cytosol)
   Genes: IMMFLOJA_00151
   MetaNetX MNXR105116

15. N-Acetyl-D-glucosamine(anhydrous)N-Acetylmuramyl-tetrapeptide L,D-carboxypeptidase (periplasmic) (AGM4PCPpp)
   N-Acetyl-D-glucosamine(anhydrous)N-Acetylmuramyl-tetrapeptide + H2O → D-Alanine + N-Acetyl-D-glucosamine(anhydrous)N-Acetylmuramyl-tripeptide  (periplasm)
   Genes: IMMFLOJA_06065
   MetaNetX MNXR95547

16. GlcNAc-anhMurNAc tetrapeptide transport in via proton symport (periplasm) (AGM4Pt2pp)
   N-Acetyl-D-glucosamine(anhydrous)N-Acetylmuramyl-tetrapeptide [periplasm] + H+ [periplasm] → N-Acetyl-D-glucosamine(anhydrous)N-Acetylmuramyl-tetrapeptide [cytosol] + H+ [cytosol]
   MetaNetX MNXR95549

17. N-Acetyl-D-glucosamine(anhydrous)N-Acetylmuramyl-tetrapeptide amidase (AGM4PA)
   N-Acetyl-D-glucosamine(anhydrous)N-Acetylmuramyl-tetrapeptide + H2O → L-alanine-D-glutamate-meso-2,6-diaminoheptanedioate-D-alanine + N-Acetyl-D-glucosamine(anhydrous)N-Acetylmuramic acid  (cytosol)
   Genes: IMMFLOJA_00555
   MetaNetX MNXR95546

18. N-Acetyl-D-glucosamine(anhydrous)N-Acetylmuramyl beta -1,4-N-acetylglucosaminidase (AGMH)
   N-Acetyl-D-glucosamine(anhydrous)N-Acetylmuramic acid + H2O → N-Acetyl-D-glucosamine + 1,6-anhydrous-N-Acetylmuramate  (cytosol)
   Genes: IMMFLOJA_03552
   MetaNetX MNXR95550

19. N-acetylglucosamine kinase (ACGAMK), EC 2.7.1.59
   N-Acetyl-D-glucosamine + ATP → N-Acetyl-D-glucosamine 6-phosphate + ADP + H+  (cytosol)
   Genes: IMMFLOJA_03424
   Rhea 17417, 17418; KEGG R01201; MetaNetX MNXR95249

20. 1,6-anhydrous-N-Acetylmuramate kinase (ANHMK)
   1,6-anhydrous-N-Acetylmuramate + ATP + H2O → N-acetylmuramate 6-phosphate + ADP + H+  (cytosol)
   Genes: IMMFLOJA_03425
   MetaNetX MNXR95840

21. N-Acetyl-D-glucosamine(anhydrous)N-Acetylmuramyl-tetrapeptide L,D-carboxypeptidase (AGM4PCP)
   N-Acetyl-D-glucosamine(anhydrous)N-Acetylmuramyl-tetrapeptide + H2O → D-Alanine + N-Acetyl-D-glucosamine(anhydrous)N-Acetylmuramyl-tripeptide  (cytosol)
   Genes: IMMFLOJA_00151
   MetaNetX MNXR95547

22. N-Acetyl-D-glucosamine(anhydrous)N-Acetylmuramyl-tripeptide amidase (AGM3PA)
   N-Acetyl-D-glucosamine(anhydrous)N-Acetylmuramyl-tripeptide + H2O → L-alanine-D-glutamate-meso-2,6-diaminoheptanedioate + N-Acetyl-D-glucosamine(anhydrous)N-Acetylmuramic acid  (cytosol)
   Genes: IMMFLOJA_00555
   MetaNetX MNXR95543

23. N-Acetyl-D-glucosamine(anhydrous)N-Acetylmuramyl-tripeptide beta -1,4-N-acetylglucosaminidase (AGM3PH)
   N-Acetyl-D-glucosamine(anhydrous)N-Acetylmuramyl-tripeptide + H2O → N-Acetyl-D-glucosamine + 1,6-anhydrous-N-Acetylmuramyl-tripeptide  (cytosol)
   Genes: IMMFLOJA_03552
   MetaNetX MNXR95544

24. Anhydrous-N-Acetylmuramyl-tripeptide amidase (AM3PA)
   1,6-anhydrous-N-Acetylmuramyl-tripeptide + H2O → L-alanine-D-glutamate-meso-2,6-diaminoheptanedioate + 1,6-anhydrous-N-Acetylmuramate  (cytosol)
   Genes: IMMFLOJA_00555
   MetaNetX MNXR95792

25. N-Acetyl-D-glucosamine(anhydrous)N-Acetylmuramyl-tetrapeptide beta -1,4-N-acetylglucosaminidase (AGM4PH)
   N-Acetyl-D-glucosamine(anhydrous)N-Acetylmuramyl-tetrapeptide + H2O → N-Acetyl-D-glucosamine + 1,6-anhydrous-N-Acetylmuramyl-tetrapeptide  (cytosol)
   Genes: IMMFLOJA_03552
   MetaNetX MNXR95548

26. Anhydrous-N-Acetylmuramyl-tetrapeptide amidase (AM4PA)
   1,6-anhydrous-N-Acetylmuramyl-tetrapeptide + H2O → L-alanine-D-glutamate-meso-2,6-diaminoheptanedioate-D-alanine + 1,6-anhydrous-N-Acetylmuramate  (cytosol)
   Genes: IMMFLOJA_00555
   MetaNetX MNXR95793

27. Anhydrous-N-Acetylmuramyl-tetrapeptide L,D-carboxypeptidase (AM4PCP)
   1,6-anhydrous-N-Acetylmuramyl-tetrapeptide + H2O → D-Alanine + 1,6-anhydrous-N-Acetylmuramyl-tripeptide  (cytosol)
   Genes: IMMFLOJA_00151
   MetaNetX MNXR95794

28. Murein D,D-endopeptidase (murein5px4p) (periplasm) (MDDEP3pp)
   H2O + Two disacharide linked murein units, pentapeptide crosslinked tetrapeptide (A2pm->D-ala) (middle of chain) → Two linked disacharide pentapeptide and tetrapeptide murein units (uncrosslinked, middle of chain)  (periplasm)
   Genes: IMMFLOJA_00220 or IMMFLOJA_05565 or IMMFLOJA_06065 or IMMFLOJA_06162
   MetaNetX MNXR101436

29. Murein D,D-endopeptidase (murein4px4px4p) (periplasm) (MDDEP4pp)
   H2O + Three disacharide linked murein units (tetrapeptide crosslinked tetrapeptide (A2pm->D-ala) & tetrapeptide corsslinked tetrapeptide (A2pm->D-ala)) (middle of chain) → Three disacharide linked murein units (tetrapeptide crosslinked tetrapeptide (A2pm->D-ala), one uncrosslinked tetrapaptide) (middle of chain)  (periplasm)
   Genes: IMMFLOJA_00220 or IMMFLOJA_05565 or IMMFLOJA_06065 or IMMFLOJA_06162
   MetaNetX MNXR143211

30. Murein lytic transglycosylase (murein4px4p4p) (periplasm) (MLTGY4pp)
   Three disacharide linked murein units (tetrapeptide crosslinked tetrapeptide (A2pm->D-ala), one uncrosslinked tetrapaptide) (middle of chain) → N-Acetyl-D-glucosamine(anhydrous)N-Acetylmuramyl-tetrapeptide + Two disacharide linked murein units, tetrapeptide corsslinked tetrapeptide (A2pm->D-ala) (middle of chain)  (periplasm)
   Genes: IMMFLOJA_00456
   MetaNetX MNXR143248

31. Murein D,D-endopeptidase (murein4px4p) (periplasm) (MDDEP1pp)
   H2O + Two disacharide linked murein units, tetrapeptide corsslinked tetrapeptide (A2pm->D-ala) (middle of chain) → Two linked disacharide tetrapeptide murein units (uncrosslinked, middle of chain)  (periplasm)
   Genes: IMMFLOJA_00220 or IMMFLOJA_05565 or IMMFLOJA_06065 or IMMFLOJA_06162
   MetaNetX MNXR143210

32. Murein lytic transglycosylase (murein4p4p) (periplasm) (MLTGY1pp)
   Two linked disacharide tetrapeptide murein units (uncrosslinked, middle of chain) → 2 N-Acetyl-D-glucosamine(anhydrous)N-Acetylmuramyl-tetrapeptide  (periplasm)
   Genes: IMMFLOJA_00456
   MetaNetX MNXR143245

33. Murein L,D-endopeptidase (murein3px3p) (periplasm) (MLDEP1pp)
   H2O + Two disacharide linked murein units, tripeptide crosslinked tripeptide (A2pm->A2pm) (middle of chain) → Two linked disacharide tripeptide murein units (uncrosslinked, middle of chain)  (periplasm)
   Genes: IMMFLOJA_05363 or IMMFLOJA_05383
   MetaNetX MNXR143242

34. Murein lytic transglycosylase (murein3p3p) (periplasm) (MLTGY3pp)
   Two linked disacharide tripeptide murein units (uncrosslinked, middle of chain) → 2 N-Acetyl-D-glucosamine(anhydrous)N-Acetylmuramyl-tripeptide  (periplasm)
   Genes: IMMFLOJA_00456
   MetaNetX MNXR143247

35. Murein L,D-endopeptidase (murein5px3p) (periplasm) (MLDEP2pp)
   H2O + Two disacharide linked murein units, pentapeptide corsslinked tripeptide (A2pm->A2pm) (middle of chain) → Two linked disacharide pentapeptide and tripeptide murein units (uncrosslinked, middle of chain)  (periplasm)
   Genes: IMMFLOJA_05363 or IMMFLOJA_05383
   MetaNetX MNXR143243